SRR9220353.asm1 (Gibbons-Lab/2021_microbiome_course_data): Transport, Inner Membrane (part 3 of 3)
Organism: an organism or community that the file does not name
411 reactions and 330 genes.
The model file names no subsystems; reactions are grouped by the subsystem or pathway that their identifiers have in BiGG, VMH, KEGG or MetaCyc, so a group may be only a fragment of its pathway.

274. Propanal transport via channel (periplasm)
   Propanal [cytosol] ⇌ Propanal [periplasm]
   MetaNetX MNXR103071

275. H+/Propionate symporter (periplasm)
   H+ [periplasm] + Propionate (n-C3:0) [periplasm] → H+ [cytosol] + Propionate (n-C3:0) [cytosol]
   Genes: k141_126_11
   MetaNetX MNXR103092

276. Na+/Propionate symporter (periplasm)
   Sodium [periplasm] + Propionate (n-C3:0) [periplasm] → Sodium [cytosol] + Propionate (n-C3:0) [cytosol]
   Genes: k141_111_547 or k141_126_11
   MetaNetX MNXR103093

277. 3-phenylpropionate transport via proton symport, reversible (periplasm)
   H+ [periplasm] + Phenylpropanoate [periplasm] → H+ [cytosol] + Phenylpropanoate [cytosol]
   Genes: k141_66_270
   MetaNetX MNXR103135

278. L-Prolinylglycine (Pro-Gly) transport via ABC system (periplasm)
   ATP [cytosol] + H2O [cytosol] + L-Prolinylglycine [periplasm] → ADP [cytosol] + H+ [cytosol] + Phosphate [cytosol] + L-Prolinylglycine [cytosol]
   Genes: k141_42_26 and k141_42_27 and k141_42_28 and k141_42_29 and k141_42_30
   MetaNetX MNXR103190

279. L-proline transport via ABC system (periplasm)
   ATP [cytosol] + H2O [cytosol] + L-Proline [periplasm] → ADP [cytosol] + H+ [cytosol] + Phosphate [cytosol] + L-Proline [cytosol]
   Genes: k141_80_45 or (k141_102_103 and k141_102_104) or (k141_69_74 and k141_69_75 and k141_69_76) or (k141_80_45 and k141_80_46 and k141_80_47) or (k141_51_1 and k141_51_2 and k141_51_3 and k141_51_4)
   Rhea 29815, 29816; MetaNetX MNXR103210

280. L-proline reversible transport via proton symport (periplasm)
   H+ [periplasm] + L-Proline [periplasm] → H+ [cytosol] + L-Proline [cytosol]
   Genes: k141_135_17 or k141_146_101
   Rhea 28963, 28964; MetaNetX MNXR103211

281. Na+/Proline-L symporter (periplasm)
   Sodium [periplasm] + L-Proline [periplasm] → Sodium [cytosol] + L-Proline [cytosol]
   Genes: k141_111_547
   Rhea 28967, 28968; MetaNetX MNXR103197

282. Pseudouridine transport via permease
   Pseudouridine [periplasm] → Pseudouridine [cytosol]
   Genes: k141_102_70

283. Putrescine transport via ABC system (periplasm), EC 3.6.3.31
   ATP [cytosol] + H2O [cytosol] + Putrescine [periplasm] → ADP [cytosol] + H+ [cytosol] + Phosphate [cytosol] + Putrescine [cytosol]
   Genes: k141_111_38 or (k141_111_38 and k141_111_39) or (k141_111_445 and k141_111_750) or (k141_111_36 and k141_111_38 and k141_111_39) or (k141_111_36 and k141_111_37 and k141_111_38 and k141_111_39) or (k141_111_445 and k141_111_446 and k141_111_447 and k141_111_448) or (k141_111_749 and k141_111_750 and k141_111_751 and k141_111_752)
   Rhea 29995, 29996; MetaNetX MNXR103338

284. Putrescine/ornithine antiporter (periplasm)
   Ornithine [cytosol] + Putrescine [periplasm] ⇌ Ornithine [periplasm] + Putrescine [cytosol]
   Genes: k141_111_906
   Rhea 28827, 28828; MetaNetX MNXR103336

285. Arginine/ornithine antiporter (periplasm)
   L-Arginine [periplasm] + Ornithine [cytosol] ⇌ L-Arginine [cytosol] + Ornithine [periplasm]
   Genes: k141_153_65
   Rhea 34991, 34992; MetaNetX MNXR95946

286. Arginine/agmatine antiport (periplasm)
   Agmatine [cytosol] + L-Arginine [periplasm] ⇌ Agmatine [periplasm] + L-Arginine [cytosol]
   Genes: k141_135_12
   Rhea 29651, 29652; MetaNetX MNXR95938

287. L-arginine transport out via proton antiport (cytoplasm to periplasm)
   L-Arginine [cytosol] + H+ [periplasm] → L-Arginine [periplasm] + H+ [cytosol]
   Genes: k141_40_102
   MetaNetX MNXR95954

288. L-arginine transport via ABC system (periplasm), EC 3.6.3.21
   L-Arginine [periplasm] + ATP [cytosol] + H2O [cytosol] → ADP [cytosol] + L-Arginine [cytosol] + H+ [cytosol] + Phosphate [cytosol]
   Genes: (k141_66_71 and k141_77_110) or (k141_66_71 and k141_66_72 and k141_66_73) or (k141_111_742 and k141_111_743 and k141_111_744 and k141_111_745) or (k141_51_1 and k141_51_2 and k141_51_3 and k141_51_4) or (k141_66_71 and k141_66_72 and k141_66_73 and k141_66_75) or (k141_111_742 and k141_111_743 and k141_111_744 and k141_111_745 and k141_111_746)
   Rhea 29879, 29880; MetaNetX MNXR95952

289. L lysine transport in via proton symport  periplasm
   L-Arginine [periplasm] + H+ [periplasm] → L-Arginine [cytosol] + H+ [cytosol]
   Genes: k141_102_77

290. Ornithine transport via ABC system (periplasm), EC 3.6.3.21
   ATP [cytosol] + H2O [cytosol] + Ornithine [periplasm] → ADP [cytosol] + H+ [cytosol] + Ornithine [cytosol] + Phosphate [cytosol]
   Genes: (k141_66_71 and k141_66_72 and k141_66_73) or (k141_111_746 and k141_66_71 and k141_66_72 and k141_66_73) or (k141_66_71 and k141_66_72 and k141_66_73 and k141_66_75)
   Rhea 29883, 29884; MetaNetX MNXR102222

291. Putrescine transport in via proton symport
   H+ [periplasm] + Putrescine [periplasm] → H+ [cytosol] + Putrescine [cytosol]
   Genes: k141_102_211 or k141_111_906
   Rhea 28891, 28892; MetaNetX MNXR103340

292. Pyridoxamine import
   Pyridoxamine [periplasm] → Pyridoxamine [cytosol]
   Rhea 28466, 28467; MetaNetX MNXR103358

293. Pyridoxine import
   Pyridoxine [periplasm] → Pyridoxine [cytosol]
   Rhea 28470, 28471; MetaNetX MNXR103364

294. Pyridoxal import
   Pyridoxal [periplasm] → Pyridoxal [cytosol]
   Rhea 28462, 28463; MetaNetX MNXR103370

295. Pyruvate reversible transport via proton symport (periplasm)
   H+ [periplasm] + Pyruvate [periplasm] → H+ [cytosol] + Pyruvate [cytosol]
   Genes: k141_126_11
   MetaNetX MNXR103385

296. Pyruvate transport via sodium symport
   Sodium [periplasm] + Pyruvate [periplasm] → Sodium [cytosol] + Pyruvate [cytosol]
   Genes: k141_126_11
   MetaNetX MNXR103387

297. P methyltoluene passive diffusion
   P-methyltoluene [periplasm] → P-methyltoluene [cytosol]
   MetaNetX MNXR103388

298. Quinateproton symport transport
   H+ [periplasm] + Quinate [periplasm] → H+ [cytosol] + Quinate [cytosol]
   Genes: k141_61_24
   MetaNetX MNXR103399

299. D-ribose transport via ABC system (periplasm), EC 3.6.3.17
   ATP [cytosol] + H2O [cytosol] + D-Ribose [periplasm] → ADP [cytosol] + H+ [cytosol] + Phosphate [cytosol] + D-Ribose [cytosol]
   Genes: k141_51_20 or (k141_135_39 and k141_135_40 and k141_135_41) or (k141_145_21 and k141_145_22 and k141_145_24) or (k141_145_22 and k141_145_23 and k141_145_24) or (k141_42_239 and k141_42_240 and k141_66_275) or (k141_111_1014 and k141_42_237 and k141_42_238 and k141_42_239) or (k141_145_21 and k141_145_22 and k141_145_23 and k141_145_24) or (k141_42_237 and k141_42_238 and k141_42_239 and k141_42_240)
   Rhea 29903, 29904; MetaNetX MNXR104034

300. L-rhamnose transport via proton symport (periplasm)
   H+ [periplasm] + L-Rhamnose [periplasm] → H+ [cytosol] + L-Rhamnose [cytosol]
   Genes: k141_61_53
   Rhea 29947, 29948; MetaNetX MNXR104041

301. Salmochelin S4 transport via ABC system periplasm
   ATP [cytosol] + H2O [cytosol] + Salmochelin-S4 [cytosol] → ADP [cytosol] + H+ [cytosol] + Phosphate [cytosol] + Salmochelin-S4 [periplasm]
   Genes: k141_111_688 or k141_146_55
   MetaNetX MNXR104260

302. Salmochelin SX facilitated transport periplasm
   Salmochelin-SX [periplasm] ⇌ Salmochelin-SX [cytosol]
   MetaNetX MNXR104262

303. Shikimate transport in via proton symport (periplasm)
   H+ [periplasm] + Shikimate [periplasm] → H+ [cytosol] + Shikimate [cytosol]
   Genes: k141_40_151 or k141_61_24 or k141_67_25
   Rhea 28971, 28972; MetaNetX MNXR104393

304. Sulfite transport via ABC system (periplasm)
   ATP [cytosol] + H2O [cytosol] + Sulfite [periplasm] → ADP [cytosol] + H+ [cytosol] + Phosphate [cytosol] + Sulfite [cytosol]
   Genes: k141_61_63 and k141_66_173 and k141_66_174 and k141_66_175
   MetaNetX MNXR104458

305. Sulfate transport via sodium symport
   Sodium [periplasm] + Sulfate [periplasm] → Sodium [cytosol] + Sulfate [cytosol]
   Genes: k141_66_58

306. Sulfoacetate transport via ABC system (periplasm)
   ATP [cytosol] + H2O [cytosol] + Sulfoacetate [periplasm] → ADP [cytosol] + H+ [cytosol] + Phosphate [cytosol] + Sulfoacetate [cytosol]
   Genes: k141_111_609 or k141_146_133 or (k141_111_609 and k141_111_612) or (k141_146_132 and k141_146_133) or (k141_111_609 and k141_111_611 and k141_111_612) or (k141_146_132 and k141_146_133 and k141_146_134)
   MetaNetX MNXR104645

307. D-tartrate transport via proton symport (3 H) (periplasm)
   3 H+ [periplasm] + D-tartrate [periplasm] → 3 H+ [cytosol] + D-tartrate [cytosol]
   Genes: k141_135_5
   MetaNetX MNXR104725

308. Taurine transport via ABC system (periplasm), EC 3.6.3.36
   ATP [cytosol] + H2O [cytosol] + Taurine [periplasm] → ADP [cytosol] + H+ [cytosol] + Phosphate [cytosol] + Taurine [cytosol]
   Genes: k141_146_133 or (k141_146_132 and k141_146_133) or (k141_111_609 and k141_111_611 and k141_111_612) or (k141_146_132 and k141_146_133 and k141_146_134)
   Rhea 14613, 14614; MetaNetX MNXR104732

309. Thiocyanate transport via diffusion  periplasm to periplasm
   Thiocyanate [periplasm] ⇌ Thiocyanate [cytosol]
   Genes: none (spontaneous)

310. Thymidine transport in via proton symport (periplasm)
   H+ [periplasm] + Thymidine [periplasm] → H+ [cytosol] + Thymidine [cytosol]
   Genes: k141_40_147 or k141_66_151
   Rhea 29955, 29956; MetaNetX MNXR104818

311. Thiamine transport via ABC system (periplasm)
   ATP [cytosol] + H2O [cytosol] + Thiamin [periplasm] → ADP [cytosol] + H+ [cytosol] + Phosphate [cytosol] + Thiamin [cytosol]
   Genes: k141_23_43 and k141_23_44 and k141_23_45
   MetaNetX MNXR138862

312. Thymine transport out via proton antiport  periplasm
   H+ [periplasm] + Thymine [periplasm] → H+ [cytosol] + Thymine [cytosol]
   Genes: k141_26_9

313. Trinitrotoluene transport via diffusion  periplasm to cytosol  irreversible
   2 4 6 Trinitrotoluene [periplasm] → 2 4 6 Trinitrotoluene [cytosol]

314. Tetracycline transport
   H+ [periplasm] + Tetracycline [periplasm] → H+ [cytosol] + Tetracycline [cytosol]

315. Uric acid transporter
   H+ [periplasm] + Urate [periplasm] → H+ [cytosol] + Urate [cytosol]
   Genes: k141_40_71

316. Uracil transport in via proton symport (periplasm)
   H+ [periplasm] + Uracil [periplasm] → H+ [cytosol] + Uracil [cytosol]
   Genes: k141_111_556 or k141_40_71 or k141_42_137 or k141_66_227
   Rhea 29239, 29240; MetaNetX MNXR105148

317. Urea transport via facilitate diffusion (periplasm)
   Urea [periplasm] ⇌ Urea [cytosol]
   Genes: k141_61_73
   Rhea 32799, 32800; MetaNetX MNXR105156

318. Uridine transport in via proton symport (periplasm)
   H+ [periplasm] + Uridine [periplasm] → H+ [cytosol] + Uridine [cytosol]
   Genes: k141_40_147 or k141_66_151
   Rhea 29951, 29952; MetaNetX MNXR105166

319. Xanthine transport in via proton symport (periplasm)
   H+ [periplasm] + Xanthine [periplasm] → H+ [cytosol] + Xanthine [cytosol]
   Genes: k141_40_66 or k141_40_71 or k141_42_137 or k141_66_227
   Rhea 29663, 29664; MetaNetX MNXR105227

320. Xanthosine transport via proton symport (periplasm)
   H+ [periplasm] + Xanthosine [periplasm] → H+ [cytosol] + Xanthosine [cytosol]
   Genes: k141_66_157
   Rhea 28939, 28940; MetaNetX MNXR105246

321. L-xylulose transport in via proton symport (periplasm)
   H+ [periplasm] + L-Xylulose [periplasm] → H+ [cytosol] + L-Xylulose [cytosol]
   Genes: k141_42_63 and k141_42_64 and k141_42_65
   MetaNetX MNXR138930

322. D-xylose transport via ABC system (periplasm)
   ATP [cytosol] + H2O [cytosol] + D-Xylose [periplasm] → ADP [cytosol] + H+ [cytosol] + Phosphate [cytosol] + D-Xylose [cytosol]
   Genes: k141_42_51 and k141_42_52 and k141_42_53
   Rhea 29899, 29900; MetaNetX MNXR105268

323. D-xylose transport in via proton symport (periplasm)
   H+ [periplasm] + D-Xylose [periplasm] → H+ [cytosol] + D-Xylose [cytosol]
   Genes: k141_23_94 or k141_40_126 or k141_40_44
   Rhea 28959, 28960; MetaNetX MNXR105271

324. 4-hydroxybenzoate transport out via antiporter
   4-Hydroxybenzoate [cytosol] + H+ [periplasm] → 4-Hydroxybenzoate [periplasm] + H+ [cytosol]
   Genes: k141_51_37 and k141_51_38

325. UHBZ1t LPAREN pp RPAREN
   4-Hydroxybenzoate [periplasm] + H+ [periplasm] → 4-Hydroxybenzoate [cytosol] + H+ [cytosol]
   Genes: k141_146_139
   MetaNetX MNXR105109

326. Autoinducer-2 ABC transporter
   ATP [cytosol] + H2O [cytosol] + (2R,4S)-2-methyl-2,3,3,4-tetrahydroxytetrahydrofuran [periplasm] → ADP [cytosol] + H+ [cytosol] + (2R,4S)-2-methyl-2,3,3,4-tetrahydroxytetrahydrofuran [cytosol] + Phosphate [cytosol]
   Genes: k141_135_41 and k141_42_53

327. Quorum signal AI-2 exporter
   (2R,4S)-2-methyl-2,3,3,4-tetrahydroxytetrahydrofuran [cytosol] → (2R,4S)-2-methyl-2,3,3,4-tetrahydroxytetrahydrofuran [periplasm]
   Genes: k141_153_61

328. L-alanine transport via ABC system (periplasm)
   L-Alanine [periplasm] + ATP [cytosol] + H2O [cytosol] → ADP [cytosol] + L-Alanine [cytosol] + H+ [cytosol] + Phosphate [cytosol]
   Genes: (k141_69_74 and k141_69_75 and k141_69_76) or (k141_69_68 and k141_69_73 and k141_69_74 and k141_69_75 and k141_69_76) or (k141_69_72 and k141_69_73 and k141_69_74 and k141_69_75 and k141_69_76)
   MetaNetX MNXR95703

329. L-alanine export via facilited diffusion
   L-Alanine [cytosol] → L-Alanine [periplasm]
   Genes: k141_80_38

330. L-alanine transport in via proton symport (periplasm)
   L-Alanine [periplasm] + H+ [periplasm] → L-Alanine [cytosol] + H+ [cytosol]
   Genes: k141_145_39 or k141_178_29 or k141_95_13
   Rhea 29443, 29444; MetaNetX MNXR95704

331. L-alanine transport in via sodium symport (periplasm)
   L-Alanine [periplasm] + Sodium [periplasm] → L-Alanine [cytosol] + Sodium [cytosol]
   Genes: k141_23_109
   Rhea 29283, 29284; MetaNetX MNXR95692

332. L-arabinose transport via ABC system (periplasm), EC 3.6.3.17
   L-Arabinose [periplasm] + ATP [cytosol] + H2O [cytosol] → ADP [cytosol] + L-Arabinose [cytosol] + H+ [cytosol] + Phosphate [cytosol]
   Genes: k141_77_37 and k141_77_38 and k141_77_39
   MetaNetX MNXR95935

333. L-arabinose transport via proton antiport (periplasm)
   L-Arabinose [cytosol] + H+ [periplasm] → L-Arabinose [periplasm] + H+ [cytosol]
   Genes: k141_153_24
   MetaNetX MNXR95937

334. L-arabinose transport via proton symport (periplasm)
   L-Arabinose [periplasm] + H+ [periplasm] → L-Arabinose [cytosol] + H+ [cytosol]
   Genes: k141_40_44
   MetaNetX MNXR95936

335. Lysine/Cadaverine antiporter (periplasm)
   1,5-Diaminopentane [cytosol] + H+ [periplasm] + L-Lysine [periplasm] → 1,5-Diaminopentane [periplasm] + H+ [cytosol] + L-Lysine [cytosol]
   Genes: k141_95_11
   MetaNetX MNXR96445

336. L-lysine transport out via proton antiport (cytoplasm to periplasm)
   H+ [periplasm] + L-Lysine [cytosol] → H+ [cytosol] + L-Lysine [periplasm]
   Genes: k141_111_732 or k141_40_102
   MetaNetX MNXR101267

337. L-lysine transport via ABC system (periplasm), EC 3.6.3.21
   ATP [cytosol] + H2O [cytosol] + L-Lysine [periplasm] → ADP [cytosol] + H+ [cytosol] + L-Lysine [cytosol] + Phosphate [cytosol]
   Genes: (k141_66_71 and k141_77_110) or (k141_66_71 and k141_66_72 and k141_66_73) or (k141_111_745 and k141_51_1 and k141_66_73 and k141_66_75) or (k141_111_746 and k141_66_71 and k141_66_72 and k141_66_73) or (k141_66_71 and k141_66_72 and k141_66_73 and k141_66_75)
   Rhea 29887, 29888; MetaNetX MNXR101265

338. L-lysine transport in via proton symport (periplasm)
   H+ [periplasm] + L-Lysine [periplasm] → H+ [cytosol] + L-Lysine [cytosol]
   Genes: k141_102_77
   Rhea 28911, 28912; MetaNetX MNXR101266

339. Cadmium (Cd+2) transport out via proton antiport (periplasm)
   Cadmium [cytosol] + H+ [periplasm] + Potassium [periplasm] → Cadmium [periplasm] + H+ [cytosol] + Potassium [cytosol]
   Genes: k141_111_853 or k141_26_40 or (k141_111_84 and k141_26_40) or (k141_26_40 and k141_61_60) or (k141_111_84 and k141_26_40 and k141_61_60)
   MetaNetX MNXR96498

340. Ammonium transport out via K+ antiport (periplasm)
   Potassium [cytosol] + Ammonium [periplasm] → Potassium [periplasm] + Ammonium [cytosol]
   Genes: k141_146_52
   MetaNetX MNXR101952

341. Cobalt transport out via proton antiporter (periplasm)
   Co2+ [cytosol] + H+ [periplasm] + Potassium [periplasm] → Co2+ [periplasm] + H+ [cytosol] + Potassium [cytosol]
   Genes: k141_111_853 or k141_26_40 or (k141_111_84 and k141_26_40) or (k141_26_40 and k141_61_60) or (k141_111_84 and k141_26_40 and k141_61_60)
   MetaNetX MNXR96822

342. Iron(II) transport out via antiport (periplasm)
   Fe2+ [cytosol] + H+ [periplasm] + Potassium [periplasm] → Fe2+ [periplasm] + H+ [cytosol] + Potassium [cytosol]
   Genes: k141_26_40 or (k141_111_84 and k141_26_40) or (k141_26_40 and k141_61_60) or (k141_111_84 and k141_26_40 and k141_61_60)
   MetaNetX MNXR99507

343. Iron (II) transport via ABC system (GTP) (periplasm)
   Fe2+ [periplasm] + GTP [cytosol] + H2O [cytosol] → Fe2+ [cytosol] + GDP [cytosol] + H+ [cytosol] + Phosphate [cytosol]
   Genes: k141_69_117
   MetaNetX MNXR99502

344. H+/K+ gastric/non-gastric P-ATPase and ABC ATPase (periplasm), EC 3.6.3.10, 3.6.3.12
   ATP [cytosol] + H2O [cytosol] + Potassium [periplasm] → ADP [cytosol] + H+ [periplasm] + Potassium [cytosol] + Phosphate [cytosol]
   Genes: k141_111_900 and k141_111_901 and k141_111_902
   Rhea 16777, 16778; MetaNetX MNXR100657

345. Nickel transport out via antiport (periplasm)
   H+ [periplasm] + Potassium [periplasm] + Nickel [cytosol] → H+ [cytosol] + Potassium [cytosol] + Nickel [periplasm]
   Genes: k141_111_853 or k141_26_40 or (k141_111_84 and k141_26_40) or (k141_26_40 and k141_61_60) or (k141_111_84 and k141_26_40 and k141_61_60)
   MetaNetX MNXR101957

346. Zinc transport out via antiport (periplasm)
   H+ [periplasm] + Potassium [periplasm] + Zinc [cytosol] → H+ [cytosol] + Potassium [cytosol] + Zinc [periplasm]
   Genes: k141_111_853 or k141_26_40 or (k141_111_84 and k141_26_40) or (k141_26_40 and k141_61_60) or (k141_111_84 and k141_26_40 and k141_61_60)
   MetaNetX MNXR105279

347. Choline transport via ABC system (periplasm)
   ATP [cytosol] + Choline [periplasm] + H2O [cytosol] → ADP [cytosol] + Choline [cytosol] + H+ [cytosol] + Phosphate [cytosol]
   Genes: (k141_102_103 and k141_102_104) or (k141_80_45 and k141_80_46) or (k141_102_102 and k141_102_103 and k141_102_104) or (k141_102_101 and k141_102_102 and k141_102_103 and k141_102_104)
   Rhea 38715, 38716; MetaNetX MNXR96691

348. Choline transport via proton antiport (periplasm)
   Choline [cytosol] + H+ [periplasm] → Choline [periplasm] + H+ [cytosol]
   Genes: k141_77_128

349. Choline transport via proton symport (periplasm)
   Choline [periplasm] + H+ [periplasm] → Choline [cytosol] + H+ [cytosol]
   Genes: k141_134_50 or k141_146_170 or k141_23_76
   Rhea 28843, 28844; MetaNetX MNXR96692

350. Choline  sodium cotransport
   Choline [periplasm] + Sodium [periplasm] → Choline [cytosol] + Sodium [cytosol]
   Genes: k141_134_50

351. D-carnitine transport via ABC system (periplasm)
   ATP [cytosol] + D-Carnitine [periplasm] + H2O [cytosol] → ADP [cytosol] + D-Carnitine [cytosol] + H+ [cytosol] + Phosphate [cytosol]
   Genes: k141_80_45 and k141_80_46 and k141_80_47
   MetaNetX MNXR96902

352. L-carnitine/D-carnitine antiporter (periplasm)
   D-Carnitine [cytosol] + L-Carnitine [periplasm] → D-Carnitine [periplasm] + L-Carnitine [cytosol]
   Genes: k141_23_76
   MetaNetX MNXR96909

353. D-carnitine outward transport (H+ antiport)
   D-Carnitine [periplasm] + H+ [periplasm] → D-Carnitine [cytosol] + H+ [cytosol]
   Genes: k141_135_17
   MetaNetX MNXR96903

354. Chromate transport via ABC system (periplasm)
   ATP [cytosol] + Chromate [periplasm] + H2O [cytosol] → ADP [cytosol] + Chromate [cytosol] + H+ [cytosol] + Phosphate [cytosol]
   Genes: k141_61_63 and k141_66_173 and k141_66_174 and k141_66_175
   MetaNetX MNXR96912

355. Chromate transport out via proton antiport (cytoplasm to periplasm)
   Chromate [cytosol] + H+ [periplasm] → Chromate [periplasm] + H+ [cytosol]
   MetaNetX MNXR96913

356. L-cysteine export via ABC system (cytoplasm to periplasm), EC 3.6.3.21
   ATP [cytosol] + L-Cysteine [cytosol] + H2O [cytosol] → ADP [cytosol] + L-Cysteine [periplasm] + H+ [cytosol] + Phosphate [cytosol]
   Genes: k141_111_712 and k141_111_713
   Rhea 29783, 29784; MetaNetX MNXR97026

357. L-cysteine uptake via ABC system (periplasm), EC 3.6.3.21
   ATP [cytosol] + L-Cysteine [periplasm] + H2O [cytosol] → ADP [cytosol] + L-Cysteine [cytosol] + H+ [cytosol] + Phosphate [cytosol]
   Genes: k141_77_109 and k141_77_110 and k141_77_112
   Rhea 29783, 29784; MetaNetX MNXR97025

358. L-cysteine export via facilitated transport
   L-Cysteine [cytosol] → L-Cysteine [periplasm]
   Genes: k141_153_29 or k141_66_306
   Rhea 29655, 29656; MetaNetX MNXR97029

359. D-arabinose transport via ABC system (periplasm)
   D Arabinose [periplasm] + ATP [cytosol] + H2O [cytosol] → ADP [cytosol] + D Arabinose [cytosol] + H+ [cytosol] + Phosphate [cytosol]
   Genes: k141_77_37 and k141_77_38 and k141_77_39
   MetaNetX MNXR95934

360. D-arabinose transport via proton antiport (periplasm)
   D Arabinose [cytosol] + H+ [periplasm] → D Arabinose [periplasm] + H+ [cytosol]
   Genes: k141_153_24
   MetaNetX MNXR97149

361. D-arabinose transport via proton symport (periplasm)
   D Arabinose [periplasm] + H+ [periplasm] → D Arabinose [cytosol] + H+ [cytosol]
   Genes: k141_40_44
   MetaNetX MNXR97148

362. Formate transport via proton symport (uptake only, periplasm)
   Formate [periplasm] + H+ [periplasm] → Formate [cytosol] + H+ [cytosol]
   Genes: k141_111_698 or k141_66_110
   MetaNetX MNXR99621

363. Formate transport via diffusion (cytoplasm to periplasm)
   Formate [cytosol] → Formate [periplasm]
   Genes: k141_111_698
   Rhea 29679, 29680; MetaNetX MNXR99620

364. Oxalate:Formate antiporter (periplasm)
   Formate [cytosol] + Oxalate [periplasm] ⇌ Formate [periplasm] + Oxalate [cytosol]
   Genes: k141_42_32
   MetaNetX MNXR102242

365. Glycine betaine transport via ABC system (periplasm)
   ATP [cytosol] + Glycine betaine [periplasm] + H2O [cytosol] → ADP [cytosol] + Glycine betaine [cytosol] + H+ [cytosol] + Phosphate [cytosol]
   Genes: (k141_102_103 and k141_102_104) or (k141_80_45 and k141_80_46) or (k141_102_102 and k141_102_103 and k141_102_104) or (k141_80_45 and k141_80_46 and k141_80_47) or (k141_102_101 and k141_102_102 and k141_102_103 and k141_102_104)
   Rhea 32783, 32784; MetaNetX MNXR100314

366. Glycine betaine transport via proton antiport (periplasm)
   Glycine betaine [cytosol] + H+ [periplasm] → Glycine betaine [periplasm] + H+ [cytosol]
   Genes: k141_77_128

367. Glycine betaine transport via proton symport (periplasm)
   Glycine betaine [periplasm] + H+ [periplasm] → Glycine betaine [cytosol] + H+ [cytosol]
   Genes: k141_134_50 or k141_135_17 or k141_23_76
   MetaNetX MNXR100315

368. Betaine transport  sodium symport
   Glycine betaine [periplasm] + Sodium [periplasm] → Glycine betaine [cytosol] + Sodium [cytosol]
   Genes: k141_134_50

369. Glycine transport in via proton symport (periplasm)
   Glycine [periplasm] + H+ [periplasm] → Glycine [cytosol] + H+ [cytosol]
   Genes: k141_134_50 or k141_145_39 or k141_178_29 or k141_23_76
   Rhea 28899, 28900; MetaNetX MNXR100368

370. Glycine transport via facillitated diffusion
   Glycine [cytosol] ⇌ Glycine [periplasm]
   Genes: k141_61_73

371. Glycine transport in via sodium symport (periplasm)
   Glycine [periplasm] + Sodium [periplasm] → Glycine [cytosol] + Sodium [cytosol]
   Genes: k141_23_109
   MetaNetX MNXR100351

372. Guanosine transport in via proton symport (periplasm)
   Guanosine [periplasm] + H+ [periplasm] → Guanosine [cytosol] + H+ [cytosol]
   Genes: k141_40_147
   MetaNetX MNXR100434

373. Guanosine transport out via proton antiport (periplasm)
   Guanosine [cytosol] + H+ [periplasm] → Guanosine [periplasm] + H+ [cytosol]
   Genes: k141_42_154

374. Glutathione export via ABC system (cytoplasm to periplasm)
   ATP [cytosol] + Reduced glutathione [cytosol] + H2O [cytosol] → ADP [cytosol] + Reduced glutathione [periplasm] + H+ [cytosol] + Phosphate [cytosol]
   Genes: k141_146_54 or (k141_111_712 and k141_111_713)
   Rhea 29787, 29788; MetaNetX MNXR100447

375. Reduced glutathione via ABC system (periplasm)
   ATP [cytosol] + Reduced glutathione [periplasm] + H2O [cytosol] → ADP [cytosol] + Reduced glutathione [cytosol] + H+ [cytosol] + Phosphate [cytosol]
   Genes: k141_111_774 and k141_111_775 and k141_111_776 and k141_111_777
   Rhea 29787, 29788; MetaNetX MNXR100448

376. L-isoleucine transport via ABC system (periplasm)
   ATP [cytosol] + H2O [cytosol] + L-Isoleucine [periplasm] → ADP [cytosol] + H+ [cytosol] + L-Isoleucine [cytosol] + Phosphate [cytosol]
   Genes: (k141_51_1 and k141_51_2 and k141_51_3 and k141_51_4) or (k141_69_68 and k141_69_74 and k141_69_75 and k141_69_76) or (k141_69_68 and k141_69_73 and k141_69_74 and k141_69_75 and k141_69_76) or (k141_69_72 and k141_69_73 and k141_69_74 and k141_69_75 and k141_69_76)
   Rhea 29819, 29820; MetaNetX MNXR100821

377. L-isoleucine transport out via proton antiport (periplasm)
   H+ [periplasm] + L-Isoleucine [cytosol] → H+ [cytosol] + L-Isoleucine [periplasm]
   Genes: k141_145_110

378. L-isoleucine reversible transport via proton symport (periplasm)
   H+ [periplasm] + L-Isoleucine [periplasm] → H+ [cytosol] + L-Isoleucine [cytosol]
   Genes: k141_146_102
   MetaNetX MNXR100822

379. Inosine transport in via proton symport (periplasm)
   H+ [periplasm] + Inosine [periplasm] → H+ [cytosol] + Inosine [cytosol]
   Genes: k141_40_147 or k141_66_151 or k141_66_157
   Rhea 29963, 29964; MetaNetX MNXR100850

380. Inosine transport out via proton antiport (perisplasm)
   H+ [periplasm] + Inosine [cytosol] → H+ [cytosol] + Inosine [periplasm]
   Genes: k141_42_154

381. Lactose transport via proton aniport (periplasm)
   H+ [periplasm] + Lactose [cytosol] → H+ [cytosol] + Lactose [periplasm]
   Genes: k141_102_64 or k141_153_24
   Rhea 28863, 28864; MetaNetX MNXR101026

382. Lactose transport via proton symport (periplasm)
   H+ [periplasm] + Lactose [periplasm] → H+ [cytosol] + Lactose [cytosol]
   Genes: k141_146_149
   Rhea 28867, 28868; MetaNetX MNXR101025

383. L-leucine transport via ABC system (periplasm)
   ATP [cytosol] + H2O [cytosol] + L-Leucine [periplasm] → ADP [cytosol] + H+ [cytosol] + L-Leucine [cytosol] + Phosphate [cytosol]
   Genes: (k141_69_74 and k141_69_75 and k141_69_76) or (k141_51_1 and k141_51_2 and k141_51_3 and k141_51_4) or (k141_69_68 and k141_69_74 and k141_69_75 and k141_69_76) or (k141_69_73 and k141_69_74 and k141_69_75 and k141_69_76) or (k141_69_68 and k141_69_73 and k141_69_74 and k141_69_75 and k141_69_76) or (k141_69_72 and k141_69_73 and k141_69_74 and k141_69_75 and k141_69_76)
   Rhea 29807, 29808; MetaNetX MNXR101054

384. L-leucine transport out via proton antiport (periplasm)
   H+ [periplasm] + L-Leucine [cytosol] → H+ [cytosol] + L-Leucine [periplasm]
   Genes: k141_145_110 or k141_153_298

385. L-leucine reversible transport via proton symport (periplasm)
   H+ [periplasm] + L-Leucine [periplasm] → H+ [cytosol] + L-Leucine [cytosol]
   Genes: k141_146_102
   MetaNetX MNXR101055

386. Melibiose transport in via symport (periplasm)
   H+ [periplasm] + Melibiose [periplasm] → H+ [cytosol] + Melibiose [cytosol]
   Genes: k141_146_149 or k141_153_77 or k141_42_148
   MetaNetX MNXR138587

387. Melibiose transport in via antiport (periplasm)
   H+ [periplasm] + Melibiose [cytosol] → H+ [cytosol] + Melibiose [periplasm]
   Genes: k141_153_24
   MetaNetX MNXR138588

388. L-methionine transport via ABC system (periplasm)
   ATP [cytosol] + H2O [cytosol] + L-Methionine [periplasm] → ADP [cytosol] + H+ [cytosol] + L-Methionine [cytosol] + Phosphate [cytosol]
   Genes: (k141_161_93 and k141_161_94) or (k141_161_92 and k141_161_93 and k141_161_94) or (k141_51_1 and k141_51_2 and k141_51_3 and k141_51_4)
   Rhea 29779, 29780; MetaNetX MNXR101489

389. L-methionine tranport out via proton antiport (periplasm)
   H+ [periplasm] + L-Methionine [cytosol] → H+ [cytosol] + L-Methionine [periplasm]
   Genes: k141_145_110 or k141_153_298

390. Manganese transport in via permease (no H+)
   Manganese [cytosol] → Manganese [periplasm]
   Genes: k141_153_316

391. Manganese (Mn+2) transport in via proton symport (periplasm)
   H+ [periplasm] + Manganese [periplasm] → H+ [cytosol] + Manganese [cytosol]
   Genes: k141_66_150 or (k141_111_375 and k141_111_376 and k141_111_377)
   Rhea 29007, 29008; MetaNetX MNXR101681

392. Protoheme transport via ABC system  periplasm to cytosol
   ATP [cytosol] + H2O [cytosol] + Protoheme [periplasm] → ADP [cytosol] + H+ [cytosol] + Protoheme [cytosol] + Phosphate [cytosol]
   Genes: k141_176_7 and k141_69_13 and k141_69_14 and k141_69_18

393. Protoheme transport via ABC system (periplasm), EC 3.6.3.41
   ATP [cytosol] + H2O [cytosol] + Protoheme [cytosol] → ADP [cytosol] + H+ [cytosol] + Protoheme [periplasm] + Phosphate [cytosol]
   Genes: (k141_102_33 and k141_102_34 and k141_102_35) or (k141_102_33 and k141_102_34 and k141_102_35 and k141_102_36 and k141_102_37)
   Rhea 19261, 19262; MetaNetX MNXR102624

394. L-phenylalanine reversible transport via proton symport (periplasm)
   H+ [periplasm] + L-Phenylalanine [periplasm] → H+ [cytosol] + L-Phenylalanine [cytosol]
   Genes: k141_111_16 or k141_23_3 or k141_26_41 or k141_69_55
   Rhea 28923, 28924; MetaNetX MNXR102635

395. L-phenylalanine transport out (periplasm)
   L-Phenylalanine [cytosol] → L-Phenylalanine [periplasm]
   Genes: k141_111_16

396. L-serine reversible transport via proton symport (periplasm)
   H+ [periplasm] + L-Serine [periplasm] → H+ [cytosol] + L-Serine [cytosol]
   Genes: k141_51_145 or k141_80_162
   Rhea 28887, 28888; MetaNetX MNXR104352

397. L-serine export via facilitated transport
   L-Serine [cytosol] → L-Serine [periplasm]
   Genes: k141_153_29

398. L-serine via sodium symport (periplasm)
   Sodium [periplasm] + L-Serine [periplasm] → Sodium [cytosol] + L-Serine [cytosol]
   Genes: k141_51_169
   Rhea 29575, 29576; MetaNetX MNXR104346

399. Spermidine transport via ABC system (periplasm), EC 3.6.3.31
   ATP [cytosol] + H2O [cytosol] + Spermidine [periplasm] → ADP [cytosol] + H+ [cytosol] + Phosphate [cytosol] + Spermidine [cytosol]
   Genes: (k141_111_38 and k141_111_39) or (k141_111_445 and k141_111_750) or (k141_111_36 and k141_111_38 and k141_111_39) or (k141_111_36 and k141_111_37 and k141_111_38 and k141_111_39) or (k141_111_445 and k141_111_446 and k141_111_447 and k141_111_448)
   Rhea 29999, 30000; MetaNetX MNXR104494

400. Spermidine transport out via proton antiport (periplasm)
   H+ [periplasm] + Spermidine [cytosol] → H+ [cytosol] + Spermidine [periplasm]
   Genes: k141_153_59 and k141_153_60
   Rhea 28735, 28736; MetaNetX MNXR104497

401. L-threonine transport via ABC system (periplasm)
   ATP [cytosol] + H2O [cytosol] + L-Threonine [periplasm] → ADP [cytosol] + H+ [cytosol] + Phosphate [cytosol] + L-Threonine [cytosol]
   Genes: (k141_69_68 and k141_69_73 and k141_69_74 and k141_69_75 and k141_69_76) or (k141_69_72 and k141_69_73 and k141_69_74 and k141_69_75 and k141_69_76)
   MetaNetX MNXR104849

402. L-threonine efflux transport via proton antiport (periplasm)
   H+ [periplasm] + L-Threonine [cytosol] → H+ [cytosol] + L-Threonine [periplasm]
   Genes: k141_111_792 or k141_178_54
   Rhea 28995, 28996; MetaNetX MNXR104851

403. L-threonine reversible transport via proton symport (periplasm)
   H+ [periplasm] + L-Threonine [periplasm] → H+ [cytosol] + L-Threonine [cytosol]
   Genes: k141_51_145
   Rhea 28883, 28884; MetaNetX MNXR104850

404. L-threonine  via sodium symport (periplasm)
   Sodium [periplasm] + L-Threonine [periplasm] → Sodium [cytosol] + L-Threonine [cytosol]
   Genes: k141_51_169
   MetaNetX MNXR104842

405. L-tryptophan reversible transport via proton symport (periplasm)
   H+ [periplasm] + L-Tryptophan [periplasm] → H+ [cytosol] + L-Tryptophan [cytosol]
   Genes: k141_111_16 or k141_23_3 or k141_42_198 or k141_51_107 or k141_69_55
   Rhea 28879, 28880; MetaNetX MNXR104950

406. L-tryptophan transport out (periplasm)
   L-Tryptophan [cytosol] → L-Tryptophan [periplasm]
   Genes: k141_111_16

407. L-tyrosine reversible transport via proton symport (periplasm)
   H+ [periplasm] + L-Tyrosine [periplasm] → H+ [cytosol] + L-Tyrosine [cytosol]
   Genes: k141_111_16 or k141_23_3 or k141_26_41 or k141_69_55 or k141_77_45
   Rhea 28875, 28876; MetaNetX MNXR105003

408. L-tyrosine transport out (periplasm)
   L-Tyrosine [cytosol] → L-Tyrosine [periplasm]
   Genes: k141_111_16

409. L-valine transport via ABC system (periplasm)
   ATP [cytosol] + H2O [cytosol] + L-Valine [periplasm] → ADP [cytosol] + H+ [cytosol] + Phosphate [cytosol] + L-Valine [cytosol]
   Genes: (k141_51_1 and k141_51_2 and k141_51_3 and k141_51_4) or (k141_69_68 and k141_69_74 and k141_69_75 and k141_69_76) or (k141_69_68 and k141_69_73 and k141_69_74 and k141_69_75 and k141_69_76) or (k141_69_72 and k141_69_73 and k141_69_74 and k141_69_75 and k141_69_76)
   Rhea 29803, 29804; MetaNetX MNXR105187

410. L-valine transport out via proton antiport (periplasm)
   H+ [periplasm] + L-Valine [cytosol] → H+ [cytosol] + L-Valine [periplasm]
   Genes: k141_145_110 or (k141_80_49 and k141_80_50)

411. L-valine reversible transport via proton symport (periplasm)
   H+ [periplasm] + L-Valine [periplasm] → H+ [cytosol] + L-Valine [cytosol]
   Genes: k141_146_102 or (k141_80_49 and k141_80_50)
   MetaNetX MNXR105188